Cardiolipin Biosynthesis CL(10:0/12:0/i-18:0/i-20:0) (SMP0176914, PW178606)

Organism: Homo sapiens
Category: Metabolic

Summary
Cardiolipin (CL) is an important component of the inner mitochondrial membrane where it constitutes about 20% of the total lipid composition. It is essential for the optimal function of numerous enzymes that are involved in mitochondrial energy metabolism (Wikipedia). Cardiolipin biosynthesis occurs mainly in the mitochondria, but there also exists an alternative synthesis route for CDP-diacylglycerol that takes place in the endoplasmic reticulum. This second route may supplement this pathway. All membrane-localized enzymes are coloured dark green in the image. First, dihydroxyacetone phosphate (or glycerone phosphate) from glycolysis is used by the cytosolic enzyme glycerol-3-phosphate dehydrogenase [NAD(+)] to synthesize sn-glycerol 3-phosphate. Second, the mitochondrial outer membrane enzyme glycerol-3-phosphate acyltransferase esterifies an acyl-group to the sn-1 position of sn-glycerol 3-phosphate to form 1-acyl-sn-glycerol 3-phosphate (lysophosphatidic acid or LPA). Third, the enzyme 1-acyl-sn-glycerol-3-phosphate acyltransferase converts LPA into phosphatidic acid (PA or 1,2-diacyl-sn-glycerol 3-phosphate) by esterifying an acyl-group to the sn-2 position of the glycerol backbone. PA is then transferred to the inner mitochondrial membrane to continue cardiolipin synthesis. Fourth, magnesium-dependent phosphatidate cytidylyltransferase catalyzes the conversion of PA into CDP-diacylglycerol. Fifth, CDP-diacylglycerol--glycerol-3-phosphate 3-phosphatidyltransferase synthesizes phosphatidylglycerophosphate (PGP). Sixth, phosphatidylglycerophosphatase and protein-tyrosine phosphatase dephosphorylates PGP to form phosphatidylglycerol (PG). Last, cardiolipin synthase catalyzes the synthesis of cardiolipin by transferring a phosphatidyl group from a second CDP-diacylglycerol to PG. It requires a divalent metal cation cofactor.

Proteins
Glycerol-3-phosphate dehydrogenase [NAD(+)], cytoplasmic (GPD1, P21695); 1-Acyl-sn-glycerol-3-phosphate acyltransferase epsilon (AGPAT5, Q9NUQ2); Phosphatidate cytidylyltransferase 2 (CDS2, O95674); CDP-diacylglycerol--glycerol-3-phosphate 3-phosphatidyltransferase, mitochondrial (PGS1, Q32NB8); Phosphatidylglycerophosphatase and protein-tyrosine phosphatase 1 (PTPMT1, Q8WUK0); Cardiolipin synthase (CRLS1, Q9UJA2); Glycerol-3-phosphate acyltransferase

Genes in the diagram
GPAM

Metabolites
CDP-DG(10:0/12:0); CDP-DG(i-18:0/i-20:0); Coenzyme A; Cytidine monophosphate; Cytidine triphosphate; Decanoyl-CoA; Dihydroxyacetone phosphate; Glycerol 3-phosphate; Hydrogen Ion; Lauroyl-CoA; LysoPA(10:0/0:0); NAD; NADH; PA(10:0/12:0); PG(16:0/16:0); PGP(10:0/12:0); Phosphate; Pyrophosphate; Water

Reactions among these elements
1. Dihydroxyacetone phosphate + NADH => Glycerol 3-phosphate + NAD; catalyst: Glycerol-3-phosphate dehydrogenase [NAD(+)], cytoplasmic (GPD1)
2. Decanoyl-CoA + Glycerol 3-phosphate => Coenzyme A + LysoPA(10:0/0:0); catalyst: Glycerol-3-phosphate acyltransferase (GPAM), glycerol-3-phosphate acyltransferase
3. LysoPA(10:0/0:0) + Lauroyl-CoA => Coenzyme A + PA(10:0/12:0); catalyst: 1-Acyl-sn-glycerol-3-phosphate acyltransferase epsilon

References
PMID 16678169, PMID 21173190, PMID 22409430, PMID 18238778, PMID 16460752, PMID 24549054, PMID 7772607, PMID 14702039, PMID 17974005